A KEGG organism pathway
Organism: Candidatus Karelsulcia muelleri TETUND (Prokaryotes > Bacteria > Bacteroidota > Karelsulcia)
Genes are placed on KEGG's reference pathway by orthology. The organism may not use every step.

[Reaction sequence 1]
1) L-Aspartate => 4-Phospho-L-aspartate. ATP + L-Aspartate <=> ADP + 4-Phospho-L-aspartate (R00480, EC 2.7.2.4). Catalysed by aspartate kinase: lysC (SMTETUND_041); bifunctional aspartokinase / homoserine dehydrogenase 1: thrA (SMTETUND_149).
2) 4-Phospho-L-aspartate => L-Aspartate 4-semialdehyde. L-Aspartate 4-semialdehyde + Orthophosphate + NADP+ <=> 4-Phospho-L-aspartate + NADPH + H+ (R02291, EC 1.2.1.11). Catalysed by aspartate-semialdehyde dehydrogenase: asd (SMTETUND_211).
3) L-Aspartate 4-semialdehyde <=> L-Homoserine. L-Homoserine + NAD+ <=> L-Aspartate 4-semialdehyde + NADH + H+ (R01773, EC 1.1.1.3). Catalysed by bifunctional aspartokinase / homoserine dehydrogenase 1: thrA. Alternatively: L-Homoserine + NADP+ <=> L-Aspartate 4-semialdehyde + NADPH + H+ (R01775, EC 1.1.1.3). Catalysed by bifunctional aspartokinase / homoserine dehydrogenase 1: thrA.
4) L-Homoserine => O-Phospho-L-homoserine. ATP + L-Homoserine <=> ADP + O-Phospho-L-homoserine (R01771, EC 2.7.1.39). Catalysed by homoserine kinase: thrB (SMTETUND_148).
5) O-Phospho-L-homoserine => L-Threonine. O-Phospho-L-homoserine + H2O <=> L-Threonine + Orthophosphate (R01466, EC 4.2.3.1). Catalysed by threonine synthase: thrC (SMTETUND_147).

[Further reactions]
- L-Serine => Pyruvate. L-Serine <=> Pyruvate + Ammonia (R00220, EC 4.3.1.19). Catalysed by threonine dehydratase: ilvA (SMTETUND_279).
- Dihydrolipoylprotein => Lipoylprotein. Dihydrolipoylprotein + NAD+ <=> Lipoylprotein + NADH + H+ (R03815, EC 1.8.1.4). Catalysed by dihydrolipoyl dehydrogenase: lpdA (SMTETUND_109), lpdA (SMTETUND_188).
- L-Threonine => 2-Oxobutanoate. L-Threonine <=> 2-Oxobutanoate + Ammonia (R00996, EC 4.3.1.19). Catalysed by threonine dehydratase: ilvA.
- L-Serine => L-Tryptophan. L-Serine + Indoleglycerol phosphate <=> L-Tryptophan + D-Glyceraldehyde 3-phosphate + H2O (R02722, EC 4.2.1.20). Catalysed by tryptophan synthase alpha chain: trpA (SMTETUND_128); tryptophan synthase beta chain: SMTETUND_129.

The pathway described above: Glycine, serine and threonine metabolism - Candidatus Karelsulcia muelleri TETUND
KEGG pathway smue00260
Class: Metabolism > Amino acid metabolism

[Modules complete in this genome]
- Threonine biosynthesis, aspartate => homoserine => threonine (M00018)
